Lactobacillus coryniformis subsp. coryniformis CECT 5711 (Tjmoutinho/Lactobacillus): Fructose and mannose metabolism
Organism: Loigolactobacillus coryniformis subsp. coryniformis CECT 5711
10 reactions and 14 genes.
The model file names no subsystems; reactions are grouped by the subsystem or pathway that their identifiers have in BiGG, VMH, KEGG or MetaCyc, so a group may be only a fragment of its pathway.

- NAD + Sorbitol 6-phosphate <-> NADH + H+ + D-fructose-6-phosphate in the cytosol. D-sorbitol-6-phosphate:NAD 2-oxidoreductase (EC 1.1.1.140), encoded by (1185325_._3_._peg_._1365 or 1185325_._3_._peg_._2392 or 1185325_._3_._peg_._2396) or (1185325_._3_._peg_._1365 or 1185325_._3_._peg_._2392 or 1185325_._3_._peg_._2396).
- ATP + L-Fucose <-> ADP + H+ + L-Fucose 1-phosphate in the cytosol. ATP:6-deoxy-L-galactose 1-phosphotransferase (EC 2.7.1.52), encoded by 1185325_._3_._peg_._2308.
- ATP + D-Fructose <-> ADP + H+ + D-fructose-1-phosphate in the cytosol. ATP:D-fructose 1-phosphotransferase (EC 2.7.1.3), encoded by 1185325_._3_._peg_._1457.
- ATP + D-fructose-1-phosphate <-> ADP + H+ + D-fructose-1,6-bisphosphate in the cytosol. ATP:D-fructose-1-phosphate 6-phosphotransferase (EC 2.7.1.56), encoded by (1185325_._3_._peg_._2308 and 1185325_._3_._peg_._2394) or 1185325_._3_._peg_._1312.
- D-fructose-1-phosphate <-> Glycerone-phosphate + D-Glyceraldehyde in the cytosol. D-Fructose 1-phosphate D-glyceraldehyde-3-phosphate-lyase (EC 4.1.2.13), encoded by 1185325_._3_._peg_._2096.
- L-Rhamnulose 1-phosphate <-> Glycerone-phosphate + L-Lactaldehyde in the cytosol. L-Rhamnulose-1-phosphate lactaldehyde-lyase (EC 4.1.2.19), encoded by 1185325_._3_._peg_._509 or 1185325_._3_._peg_._1585.
- ATP + D-Glyceraldehyde <-> ADP + H+ + Glyceraldehyde3-phosphate in the cytosol. ATP:D-glyceraldehyde 3-phosphotransferase (EC 2.7.1.28), encoded by 1185325_._3_._peg_._1886.
- L-Rhamnose <-> L-Rhamnulose in the cytosol. L-Rhamnose ketol-isomerase (EC 5.3.1.14), encoded by 1185325_._3_._peg_._508 or 1185325_._3_._peg_._508.
- ATP + L-Rhamnulose <-> ADP + H+ + L-Rhamnulose 1-phosphate in the cytosol. ATP:L-rhamnulose 1-phosphotransferase (EC 2.7.1.5), encoded by 1185325_._3_._peg_._506.
- D-mannose-6-phosphate <-> D-Mannose1-phosphate in the cytosol. D-Mannose 6-phosphate 1,6-phosphomutase (EC 5.4.2.8), encoded by 1185325_._3_._peg_._1691.